Phospholipid Biosynthesis CL(12:0/14:1(9Z)/14:1(11Z)/22:1(9Z)) (PW758076)

Organism: Escherichia coli
Category: Metabolic

Description:
Phospholipids are membrane components in E. coli. The major phospholipids of E. coli are phosphatidylethanolamine, phosphatidylglycerol and cardiolipin. All phospholipids contain sn-glycerol-3-phosphate esterified with fatty acids at the sn-1 and sn-2 positions. The reaction starts from a glycerone phosphate (dihydroxyacetone phosphate) produced in glycolysis. The glycerone phosphate is transformed to a sn-glycerol 3-phosphate (glycerol 3 phosphate) by NADPH driven glycerol-3-phosphate dehydrogenase. Sn-glycerol 3-phosphate is transformed to a 1-acyl-sn-glycerol 3-phosphate(1-oleyl-2-lyso-phosphatidate , 1-palmitoylglycerol 3-phosphate , 1-stearoyl-sn-glycerol 3-phosphate). This can be achieve by a sn-glycerol-3-phosphate 1-0-acyltransferase that interacts either with a long-chain acyl-CoA or with an acyl-[acp]. The 1-acyl-sn-glycerol 3-phosphate is transformed into a 1,2-diacyl-sn-glycerol 3-phosphate through a 1-acylglycerol-3-phosphate O-acyltransferase. This compound is then converted into a CPD-diacylglycerol through a CTP (phosphatidate cytididyltransferase. CPD-diacylglycerol can be transformed either to a L-1-phosphatidylserine or a L-1-phosphatidylglycerol-phosphate through a phosphatidylserine synthase or a phosphatidylglycerophosphate synthase respectively. The L-1-phosphatidylserine transforms into L-1-phosphatidylethanolamine through a phosphatidylserine decarboxylase, o the other hand L-1-phosphatidylglycerol-phosphate gets transformed into a L-1-phosphatidyl-glycerol through a phosphatidylglycerophosphatase. These 2 products combines produce a cardiolipin and a ethanolamine. The L-1 phosphatidyl-glycerol can also interact with cardiolipin synthase resulting in a glycerol and a cardiolipin.

References:
PMID 26443744